Pseudomonas_E_yamanorum_MAG_01_testmultiplegenomes (TheMEMOLab/SalmonMicrobialGenomeAtlas_SMGA): genome-scale metabolic model of an organism or community that the file does not name
File Pseudomonas_E_yamanorum_MAG_01_testmultiplegenomes.mat in the GitHub repository TheMEMOLab/SalmonMicrobialGenomeAtlas_SMGA.
Created by DEMETER, Molecular Systems Physiology group

The model has 1113 reactions, 1082 metabolites and 775 genes. Metabolites by compartment: cytosol 953, extracellular space 129.

Subsystems (reactions, genes):
- Transport, extracellular: 148, 172
- Exchange/demand reaction: 133, 44
- Glycerophospholipid metabolism: 107, 15
- Fatty acid synthesis: 69, 27
- Nucleotide interconversion: 48, 30
- Cell wall biosynthesis: 40, 29
- Lipopolysaccharide biosynthesis: 29, 9
- Valine, leucine, and isoleucine metabolism: 27, 22
- Arginine and proline metabolism: 27, 36
- Methionine and cysteine metabolism: 24, 32
- Fatty acid oxidation: 22, 12
- Pentose phosphate pathway: 21, 19
- Glycolysis/gluconeogenesis: 19, 19
- Reactions with no subsystem: 19, 18
- Peptide metabolism: 18, 4
- Histidine metabolism: 16, 25
- Citric acid cycle: 15, 14
- Vitamin B12 metabolism: 15, 11
- Ubiquinone and other terpenoid-quinone biosynthesis: 14, 6
- Folate metabolism: 14, 8
- Glycine, serine, alanine, and threonine metabolism: 14, 20
- Pyruvate metabolism: 13, 22
- NAD metabolism: 13, 12
- Terpenoid backbone biosynthesis: 12, 6
- Benzoate degradation: 11, 17
- Glutamate metabolism: 11, 22
- Starch and sucrose metabolism: 11, 5
- Tyrosine metabolism: 10, 20
- Vitamin B6 metabolism: 10, 8
- CoA synthesis: 10, 6
- Vitamin B2 metabolism: 10, 7
- Phenylalanine metabolism: 10, 21
- Pyrimidine catabolism: 9, 3
- Lysine metabolism: 9, 11
- Glutathione metabolism: 8, 10
- Tryptophan metabolism: 8, 10
- Alanine and aspartate metabolism: 8, 19
- Purine synthesis: 7, 7
- Fructose and mannose metabolism: 7, 8
- Urea cycle: 6, 17
- Pyrimidine synthesis: 6, 5
- Glyoxylate and dicarboxylate metabolism: 6, 8
- Pentose and glucuronate interconversions: 5, 5
- Butanoate metabolism: 5, 12
- Sulfur metabolism: 5, 6
- Ascorbate and aldarate metabolism: 5, 4
- Heme synthesis: 5, 5
- Inositol phosphate metabolism: 4, 7
- Beta-alanine metabolism: 4, 7
- Aminosugar metabolism: 4, 6
- Purine catabolism: 4, 5
- Unassigned: 4, 9
- Cholesterol metabolism: 3, 2
- Nucleotide salvage pathway: 3, 2
- Others: 3, 6
- Aminobenzoate degradation: 2, 2
- Nucleotide sugar metabolism: 2, 2
- Galactose metabolism: 2, 2
- Nitrogen metabolism: 2, 1
- Selenoamino acid metabolism: 2, 2
- ROS detoxification: 2, 5
- Thiamine metabolism: 2, 1
- Propanoate metabolism: 1, 7
- Phosphonate and phosphinate metabolism: 1, 1
- Biotin metabolism: 1, 1
- Tetrahydrobiopterin metabolism: 1, 1
- Miscellaneous: 1, 0
- Geraniol degradation: 1, 1
- Biosynthesis of siderophore group nonribosomal peptides: 1, 2
- Squalene and cholesterol synthesis: 1, 0
- Aminophosphonate metabolism: 1, 2
- Oxidative phosphorylation: 1, 1
- Lipoate metabolism: 1, 1